bin15.fa_assembly.RAST.mdl (vicru93/Community-scale-metabolic-modelling-in-AD): Peptidoglycan biosynthesis
Organism: an organism or community that the file does not name
6 reactions and 6 genes.
The model file names no subsystems; reactions are grouped by the subsystem or pathway that their identifiers have in BiGG, VMH, KEGG or MetaCyc, so a group may be only a fragment of its pathway.

- ATP + Ala-Ala + UDP-N-acetylmuramoyl-L-alanyl-gamma-D-glutamyl-L-lysine → ADP + Phosphate + H+ + UDPMurAc(oyl-L-Ala-D-gamma-Glu-L-Lys-D-Ala-D-Ala) in the cytosol. UDP-N-acetylmuramoyl-L-alanyl-D-glutamyl-L-lysine:alanyl-D-alanine (EC 6.3.2.10), encoded by bin15.fa_assembly.RAST.CDS.492 and bin15.fa_assembly.RAST.CDS.492_mRNA.
- Undecaprenylphosphate + UDPMurAc(oyl-L-Ala-D-gamma-Glu-L-Lys-D-Ala-D-Ala) ⇌ UMP + MurAc(oyl-L-Ala-D-gamma-Glu-L-Lys-D-Ala-D-Ala)-diphospho- undecaprenol in the cytosol. UDPMurAc(oyl-L-Ala-D-gamma-Glu-L-Lys-D-Ala-D-Ala):undecaprenyl-phosphate phospho-N-acetylmuramoyl-pentapeptide-transferase (EC 2.7.8.13), encoded by bin15.fa_assembly.RAST.CDS.491 and bin15.fa_assembly.RAST.CDS.491_mRNA.
- Undecaprenylphosphate + UDP-N-acetylmuramoyl-L-alanyl-D-glutamyl-6-carboxy-L-lysyl-D-alanyl- D-alanine ⇌ UMP + Undecaprenyl-diphospho-N-acetylmuramoyl-L-alanyl-D-glutamyl-meso-2-6-diaminopimeloyl-D-alanyl-D-alanine in the cytosol. UDP-N-acetylmuramoyl-L-alanyl-gamma-D-glutamyl-meso-2,6-diaminopimeloyl-D-alanyl-D-alanine:undecaprenyl-phosphate phospho-N-acetylmuramoyl-pentapeptide-transferase (EC 2.7.8.13), encoded by bin15.fa_assembly.RAST.CDS.491 and bin15.fa_assembly.RAST.CDS.491_mRNA.
- UDP-N-acetylglucosamine + Undecaprenyl-diphospho-N-acetylmuramoyl-L-alanyl-D-glutamyl-meso-2-6-diaminopimeloyl-D-alanyl-D-alanine ⇌ UDP + Undecaprenyl-diphospho-N-acetylmuramoyl--N-acetylglucosamine-L-ala-D-glu-meso-2-6-diaminopimeloyl-D-ala-D-ala in the cytosol. UDP-N-acetyl-D-glucosamine:undecaprenyl-diphospho-N-acetylmuramoyl-L-alanyl-gamma-D-glutamyl-meso-2,6-diaminopimeloyl-D-alanyl-D-alanine 4-beta-N-acetylglucosaminlytransferase (EC 2.4.1.227), encoded by bin15.fa_assembly.RAST.CDS.1217_mRNA and bin15.fa_assembly.RAST.CDS.1217.
- UDP-N-acetylglucosamine + MurAc(oyl-L-Ala-D-gamma-Glu-L-Lys-D-Ala-D-Ala)-diphospho- undecaprenol ⇌ UDP + Undecaprenyl-diphospho-N-acetylmuramoyl-(N-acetylglucosamine)-L-alanyl-gamma-D-glutamyl-L-lysyl-D-alanyl-D-alanine in the cytosol. UDP-N-acetyl-D-glucosamine:N-acetyl-alpha-D-muramyl(oyl-L-Ala-gamma-D-Glu-L-Lys-D-Ala-D-Ala)-diphosphoundecaprenol 4-beta-N-acetylglucosaminlytransferase (EC 2.4.1.227), encoded by bin15.fa_assembly.RAST.CDS.1217_mRNA and bin15.fa_assembly.RAST.CDS.1217.
- H2O + Bactoprenyl diphosphate → Phosphate + 2 H+ + Undecaprenylphosphate in the cytosol. Undecaprenyl-diphosphate phosphohydrolase (EC 3.6.1.27), no gene assigned.